One subsystem of Lactobacillus rhamnosus strain 699_LRHA (Tjmoutinho/Lactobacillus), a genome-scale metabolic model of Lacticaseibacillus rhamnosus: 6 reactions and 2 genes.
The model file names no subsystems; reactions are grouped by the subsystem or pathway that their identifiers have in BiGG, VMH, KEGG or MetaCyc, so a group may be only a fragment of its pathway.

reaction | equation | compartment | EC | gene rule | PMID
chenodeoxycholoyltaurine amidohydrolase | H2O + Taurochenodeoxycholate ⇌ Taurine + Chenodiol | cytosol | 3.5.1.24, 3.5.1.74 | 47715__SBML_DOTmSBML_DOT__peg_._2613 | -
Taurocholate amidohydrolase | H2O + Taurocholate ⇌ Taurine + Cholate | cytosol | 3.5.1.24 | 47715__SBML_DOTmSBML_DOT__peg_._2613 | -
Glycocholate amidohydrolase | H2O + Glycocholate ⇌ Glycine + Cholate | cytosol | 3.5.1.24 | 47715__SBML_DOTmSBML_DOT__peg_._2613 | -
Glycochenodeoxycholate amidohydrolase | H2O + Glycochenodeoxycholate ⇌ Glycine + Chenodiol | cytosol | 3.5.1.24 | 47715__SBML_DOTmSBML_DOT__peg_._2613 | -
3alpha,7alpha,12alpha-trihydroxy-5beta-cholanoyl-CoA:propanoyl-CoA C-acyltransferase | Propionyl-CoA + Choloyl-CoA ⇌ CoA + 3alpha,7alpha,12alpha-Trihydroxy-5beta-24-oxocholestanoyl-CoA | cytosol | 2.3.1.176 | 47715__SBML_DOTmSBML_DOT__peg_._2490 | -
Propanoyl-CoA:acetyl-CoA C-acyltransferase | Propionyl-CoA + Chenodeoxycholoyl-CoA ⇌ CoA + 3alpha,7alpha-Dihydroxy-5beta-24-oxocholestanoyl-CoA | cytosol | 2.3.1.176 | 47715__SBML_DOTmSBML_DOT__peg_._2490 | -

Subsystem: Primary bile acid biosynthesis